One subsystem of Model Exported from COBRA Toolbox (emilpaulitz/PCM), a genome-scale metabolic model of an organism or community that the file does not name: 3 reactions and 5 genes.

1. chorismate:L-glutamine aminotransferase; 2.6.1.85
   Glutamine + H+, proton + Chorismate + 10.8962 prot_G00557 -> Glutamate + 4-Amino-4-deoxychorismate  (chloroplast)
   Genes: ATIshikawa_2G28230

2. 4-amino-4-deoxychorismate pyruvate-lyase; 4.1.3.38
   4-Amino-4-deoxychorismate + 2.10817 prot_A0A1I9LMN9 + 1.87393 prot_G00591 + 0.812345 prot_G01519 -> Pyruvate + H+, proton + 4-Aminobenzoate; p-ABA  (chloroplast)
   Genes: ATIshikawa_2G28970 and ATIshikawa_5G56350 and At3g55870

3. 4-amino-4-deoxychorismate pyruvate-lyase; 4.1.3.38
   4-Amino-4-deoxychorismate + 1.87393 prot_G00591 + 0.812345 prot_G01519 + 2.12222 prot_P32068 -> Pyruvate + H+, proton + 4-Aminobenzoate; p-ABA  (chloroplast)
   Genes: ATIshikawa_2G28970 and ATIshikawa_5G56350 and At5g05730

Subsystem: MetaCyc:tetrahydrofolate biosynthesis II